Lactobacillus kimchiensis strain DSM 24716 (Tjmoutinho/Lactobacillus), a genome-scale metabolic model of Companilactobacillus kimchiensis: subsystems with one or two reactions
The model file names no subsystems; reactions are grouped by the subsystem or pathway that their identifiers have in BiGG, VMH, KEGG or MetaCyc, so a group may be only a fragment of its pathway.

- H2O + Isochorismate -> Pyruvate + 2,3-Dihydroxy-2,3-dihydrobenzoate in the cytosol. Isochorismate pyruvate-hydrolase (EC 3.3.2.1), encoded by 993692_._3_._peg_._1809 or 993692_._3_._peg_._2025 or 993692_._3_._peg_._945.
Subsystem: Biosynthesis of siderophore group nonribosomal peptides

- H2O + NAD + trans-2-Methyl-5-isopropylhexa-2,5-dienal <-> NADH + 2 H+ + trans-2-Methyl-5-isopropylhexa-2,5-dienoic acid in the cytosol. trans-2-Methyl-5-isopropylhexa-2,5-dienal dehydrogenase (EC 1.2.1.-), encoded by 993692_._3_._peg_._2345.
- H2O + NAD + cis-2-Methyl-5-isopropylhexa-2,5-dienal <-> NADH + 2 H+ + cis-2-Methyl-5-isopropylhexa-2,5-dienoic acid in the cytosol. cis-2-Methyl-5-isopropylhexa-2,5-dienal dehydrogenase (EC 1.2.1.-), encoded by 993692_._3_._peg_._2345.
Subsystem: Limonene and pinene degradation

- S-Ribosylhomocysteine -> Homocysteine + 4-5-dihydroxy-2-3-pentanedione in the cytosol. S-ribosylhomocysteine lyase (EC 4.4.1.21), encoded by 993692_._3_._peg_._328.
Subsystem: S-adenosyl-L-methionine cycle I

- Glycerol-3-phosphate + Ubiquinone-8 -> Glycerone-phosphate + Ubiquinol-8 in the cytosol. sn-glycerol 3-phosphate:ubiquinone-8 oxidoreductase (EC 1.1.5.3, 1.1.99.5), encoded by 993692_._3_._peg_._1404 or 993692_._3_._peg_._803.
- Glycerol-3-phosphate + 2-Demethylmenaquinone 8 -> Glycerone-phosphate + 2-Demethylmenaquinol 8 in the cytosol. anaerobic glycerol-3-phosphate dehydrogenase (EC 1.1.5.3, 1.1.99.5), encoded by 993692_._3_._peg_._1404 or 993692_._3_._peg_._803.
Subsystem: glycerol-3-phosphate to cytochrome bo oxidase electron transfer

- H2O + PPi -> 2 Phosphate + H+ in the cytosol. diphosphate phosphohydrolase (EC 3.6.1.1), encoded by 993692_._3_._peg_._1232.
Subsystem: (aminomethyl)phosphonate degradation

- D-Mucic acid -> H2O + 5-Dehydro-4-deoxy-D-glucarate in the cytosol. galactarate hydro-lyase (5-dehydro-4-deoxy-D-glucarate-forming) (EC 4.2.1.42), encoded by 993692_._3_._peg_._1516.
- Phosphate + H+ + GDP-L-galactose <-> GDP + L-Galactose 1-phosphate in the cytosol. rxn07493 (EC 2.7.7.-, 2.7.7.69), encoded by 993692_._3_._peg_._1208.
Subsystem: Ascorbate and aldarate metabolism

- ATP + Acetate <-> ADP + Acetylphosphate in the cytosol. ATP:acetate phosphotransferase (EC 2.7.2.1, 2.7.2.15), encoded by 993692_._3_._peg_._1085 or 993692_._3_._peg_._655 or 993692_._3_._peg_._669.
- Phosphate + Acetyl-CoA <-> CoA + Acetylphosphate in the cytosol. acetyl-CoA:phosphate acetyltransferase (EC 2.3.1.8), encoded by 993692_._3_._peg_._1108.
Subsystem: Taurine and hypotaurine metabolism

- H2O + NAD + beta-Alanopine <-> NADH + Pyruvate + H+ + beta-Alanine in the cytosol. N-(D-1-carboxyethyl)-beta-alanine:NAD+ oxidoreductase (beta-alanine-forming) (EC 1.5.1.26), encoded by 993692_._3_._peg_._1213.
Subsystem: pyruvate fermentation to opines

- NAD + CoA + Acetaldehyde <-> NADH + Acetyl-CoA + H+ in the cytosol. acetaldehyde:NAD+ oxidoreductase (CoA-acetylating) (EC 1.2.1.10), encoded by 993692_._3_._peg_._1083.
Subsystem: Phenylalanine metabolism

- 2 Acetyl-CoA <-> CoA + Acetoacetyl-CoA in the cytosol. Acetyl-CoA:acetyl-CoA C-acetyltransferase (EC 2.3.1.9), encoded by 993692_._3_._peg_._1586 or 993692_._3_._peg_._1586.
- NAD + 1-Alcohol <-> NADH + H+ + RCHO in the cytosol. primary_alcohol:NAD+ oxidoreductase (EC 1.1.1.1, 1.1.1.71), encoded by 993692_._3_._peg_._10 or 993692_._3_._peg_._1083 or 993692_._3_._peg_._128 or 993692_._3_._peg_._2332 or 993692_._3_._peg_._756.
Subsystem: Fatty Acid Degradation

- UDP-N-acetyl-D-mannosamine + Undecaprenyl diphospho N-acetyl-glucosamine <-> UDP + N-Acetyl-beta-D-mannosaminyl-1,4-N-acetyl-D- glucosaminyldiphosphoundecaprenol in the cytosol. UDP-N-acetyl-D-mannosamine:N-acetyl-beta-D-glucosaminyldiphosphoundecaprenol beta-1,4-N-acetylmannosaminyltransferase (EC 2.4.1.187), encoded by 993692_._3_._peg_._1553.
Subsystem: poly(ribitol phosphate) wall teichoic acid biosynthesis I (B. subtilis)

- S-Adenosyl-L-methionine + Cycloartenol <-> S-Adenosyl-homocysteine + H+ + 24-Methylenecycloartanol in the cytosol. rxn07312 (EC 2.1.1.41), encoded by 993692_._3_._peg_._1212.
- S-Adenosyl-L-methionine + Zymosterol <-> S-Adenosyl-homocysteine + H+ + Fecosterol in the cytosol. S-Adenosyl-L-methionine:zymosterol C-methyltransferase (EC 2.1.1.41), encoded by 993692_._3_._peg_._1212.
Subsystem: Steroid biosynthesis

- 2 Sucrose <-> D-Glucose + 1F-beta-D-Fructosylsucrose in the cytosol. sucrose:sucrose 1'-beta-D-fructosyltransferase (EC 2.4.1.99), encoded by 993692_._3_._peg_._1555.
Subsystem: fructan biosynthesis

- Glycerol [cytosol] <-> Glycerol [extracellular]. glycerol transport in/out via diffusion reversible, encoded by 993692_._3_._peg_._1337 or 993692_._3_._peg_._1998 or 993692_._3_._peg_._407 or 993692_._3_._peg_._796.
Subsystem: glycerol degradation I

- ATP + Dephospho-CoA <-> Adenine + 2'-(5''-triphosphoribosyl)-3'-dephospho-CoA in the cytosol. ATP:3'-dephospho-CoA 5-triphosphoribosyltransferase (EC 2.4.2.52, 2.7.8.25), encoded by 993692_._3_._peg_._1765.
Subsystem: citrate lyase activation

- L-Arginine + Glyceraldehyde3-phosphate <-> Phosphate + H+ + L-N2-(2-Carboxyethyl)arginine in the cytosol. rxn03762 (EC 2.5.1.66), encoded by 993692_._3_._peg_._1410 or 993692_._3_._peg_._1775.
Subsystem: Clavulanic acid biosynthesis

- Sedoheptulose 1,7-bisphosphate <-> Glycerone-phosphate + D-Erythrose4-phosphate in the cytosol. Sedoheptulose 1,7-bisphosphate D-glyceraldehyde-3-phosphate-lyase (EC 4.1.2.-, 4.1.2.13), encoded by 993692_._3_._peg_._1597.
- Phosphate + D-fructose-6-phosphate -> H2O + Acetylphosphate + D-Erythrose4-phosphate in the cytosol. D-fructose-6-phosphate D-erythrose-4-phosphate-lyase (adding phosphate; acetyl-phosphate-forming) (EC 4.1.2.22), encoded by 993692_._3_._peg_._1120.
Subsystem: Carbon fixation in photosynthetic organisms

- H2O + Acetyl-CoA + Acetoacetyl-CoA -> CoA + H+ + HMG-CoA in the cytosol. acetyl-CoA:acetoacetyl-CoA C-acetyltransferase (thioester-hydrolysing, carboxymethyl-forming) (EC 2.3.3.10, 4.1.3.5), encoded by 993692_._3_._peg_._1584.
Subsystem: Synthesis and degradation of ketone bodies

- 2 GSH + 15(S)-HPETE <-> H2O + Oxidized glutathione + 15(S)-HETE in the cytosol. Glutathione: 15-HPETE oxidoreductase (EC 1.11.1.9), encoded by 993692_._3_._peg_._1468.
- 2 GSH + 5(S)-HPETE <-> H2O + Oxidized glutathione + 5-HETE in the cytosol. Glutathione: 5-HPETE oxidoreductase (EC 1.11.1.9), encoded by 993692_._3_._peg_._1468.
Subsystem: Arachidonic acid metabolism

- CMP + 2 H+ + Plasmenylethanolamine <-> CDPethanolamine + 1-Alkenyl-2-acylglycerol in the cytosol. rxn07261 (EC 2.7.8.1), encoded by 993692_._3_._peg_._1922.
- CDPethanolamine + 1-Alkyl-2-acylglycerol <-> CMP + 2 H+ + 1-Alkyl-2-acylglycerophosphoethanolamine in the cytosol. CDPethanolamine:1-alkyl-2-acylglycerol ethanolaminephosphotransferase (EC 2.7.8.1), encoded by 993692_._3_._peg_._1922.
Subsystem: Ether lipid metabolism

- ATP + Lipoate <-> PPi + Lipoyl-AMP in the cytosol. ATP:lipoate adenylyltransferase (EC 2.7.7.63), encoded by 993692_._3_._peg_._1005.
Subsystem: Lipoic acid metabolism

- UDP-galactose + Undecaprenylphosphate <-> UMP + alpha-D-Galactosyl-diphosphoundecaprenol in the cytosol. UDP galactose:undecaprenyl-phosphate galactose phosphotransferase (EC 2.7.8.6), encoded by 993692_._3_._peg_._1507.
Subsystem: succinoglycan biosynthesis

- H2O + NAD + 1-Hydroxy-2-naphthaldehyde <-> NADH + 2 H+ + 1-Hydroxy-2-naphthoate in the cytosol. rxn03921 (EC 1.2.1.-), encoded by 993692_._3_._peg_._2345.
- H2O + NAD + o-Formylbenzoic acid <-> NADH + 2 H+ + Phthalate in the cytosol. 2-formylbenzoate:NAD+ oxidoreductase (EC 1.2.1.78), encoded by 993692_._3_._peg_._2345.
Subsystem: Polycyclic aromatic hydrocarbon degradation

- 2-Oxo-6-aminocaproate -> H2O + H+ + delta1-Piperideine-2-carboxylate in the cytosol. 6-Amino-2-oxohexanoate cyclation, no gene assigned.
- H2O + NADP + Lysopine <-> NADPH + Pyruvate + L-Lysine + H+ in the cytosol. N2-(D-1-carboxylethyl)-L-lysine:NADP+ oxidoreductase (L-lysine-forming) (EC 1.5.1.16), encoded by 993692_._3_._peg_._667.
Subsystem: Lysine degradation

- H+ + Prephenate -> H2O + CO2 + Phenylpyruvate in the cytosol. prephenate hydro-lyase (decarboxylating; phenylpyruvate-forming) (EC 4.2.1.51, 4.2.1.91), encoded by 993692_._3_._peg_._1335 or 993692_._3_._peg_._1336.
- H+ + Pretyrosine -> H2O + CO2 + L-Phenylalanine in the cytosol. L-arogenate hydro-lyase (decarboxylating; L-phenylalanine-forming) (EC 4.2.1.51, 4.2.1.91), encoded by 993692_._3_._peg_._1335 or 993692_._3_._peg_._1336.
Subsystem: Phenylalanine, tyrosine and tryptophan biosynthesis

- NAD + trans-3-Chloro-2-propene-1-ol <-> NADH + H+ + 3-Chloroallyl aldehyde in the cytosol. trans-3-Chloro-2-propene-1-ol:NAD+ oxidoreductase (EC 1.1.1.1), encoded by 993692_._3_._peg_._10 or 993692_._3_._peg_._1083 or 993692_._3_._peg_._128 or 993692_._3_._peg_._2332 or 993692_._3_._peg_._756.
- NAD + cis-3-Chloro-2-propene-1-ol <-> NADH + H+ + cis-3-Chloroallyl aldehyde in the cytosol. cis-3-Chloro-2-propene-1-ol:NAD+ oxidoreductase (EC 1.1.1.1), encoded by 993692_._3_._peg_._10 or 993692_._3_._peg_._1083 or 993692_._3_._peg_._128 or 993692_._3_._peg_._2332 or 993692_._3_._peg_._756.
Subsystem: Chloroalkane and chloroalkene degradation

- H2O + DNTP <-> H+ + PNP + DETP in the cytosol. rxn03721 (EC 3.1.8.1), encoded by 993692_._3_._peg_._1159.
- H2O + Paraoxon <-> H+ + PNP + Diethylphosphoric acid in the cytosol. rxn03837 (EC 3.1.8.1), encoded by 993692_._3_._peg_._1159.
Subsystem: Aminobenzoate degradation

- S-Adenosyl-L-methionine + Apigenin <-> S-Adenosyl-homocysteine + H+ + Acacetin in the cytosol. S-Adenosyl-L-methionine:5,7,4'-trihydroxyflavone 4'-O-methyltransferase (EC 2.1.1.75), encoded by 993692_._3_._peg_._965.
Subsystem: Flavone and flavonol biosynthesis

- ACTN <-> (S)-Acetoin in the cytosol. (R)-Acetoin racemase (EC 5.1.2.4), encoded by 993692_._3_._peg_._1718 or 993692_._3_._peg_._610.
- ATP + CoA + Acetoacetate -> PPi + AMP + H+ + Acetoacetyl-CoA in the cytosol. Acetoacetate:CoA ligase (AMP-forming) (EC 6.2.1.16), encoded by 993692_._3_._peg_._712.
Subsystem: Butanoate metabolism

- Isopentenyldiphosphate + Farnesyldiphosphate -> PPi + H+ + trans,trans,cis-Geranylgeranyl diphosphate in the cytosol. Farnesyl diphosphate:Isopentenyl diphosphate farnesyl cistransferase (EC 2.5.1.-), encoded by 993692_._3_._peg_._279.
Subsystem: rubber biosynthesis

- beta-Alanyl-CoA <-> NH3 + Acrylyl-CoA in the cytosol. beta-alanyl-CoA ammonia-lyase (acryloyl-CoA-forming) (EC 4.3.1.6), encoded by 993692_._3_._peg_._716.
Subsystem: beta-Alanine metabolism

- H2O + NADP + Nitrite <-> NADPH + H+ + Nitrate in the cytosol. nitrite:NADP+ oxidoreductase (EC 1.7.1.2, 1.7.1.3), encoded by 993692_._3_._peg_._2370.
Subsystem: Nitrogen metabolism

- DMAPP + Leachianone G <-> PPi + H+ + Sophoraflavanone G in the cytosol. dimethylallyl-diphosphate:leachianone-G 2''-dimethylallyltransferase (EC 2.5.1.71), encoded by 993692_._3_._peg_._2456.
Subsystem: sophoraflavanone G biosynthesis

- Phosphoenolpyruvate + Glycerone <-> Pyruvate + Glycerone-phosphate in the cytosol. Phosphoenolpyruvate:glycerone phosphotransferase (EC 2.7.1.121), encoded by 993692_._3_._peg_._408 or 993692_._3_._peg_._408 or 993692_._3_._peg_._409 or 993692_._3_._peg_._410.
Subsystem: glycerol degradation V

- NAD + 6-Phospho-D-gluconate <-> NADH + CO2 + D-Ribulose5-phosphate in the cytosol. rxn11040 (EC 1.1.1.343, 1.1.1.44), encoded by 993692_._3_._peg_._2307 or 993692_._3_._peg_._2434.
Subsystem: heterolactic fermentation

- ADP [cytosol] + Phosphate [cytosol] + 4 H+ [extracellular] <-> H2O [cytosol] + ATP [cytosol] + 3 H+ [cytosol]. F(1)-ATPase (EC 3.6.3.14, 7.1.2.2), encoded by 993692_._3_._peg_._1770 and 993692_._3_._peg_._1771 and 993692_._3_._peg_._1772 and 993692_._3_._peg_._1773.
Subsystem: ATP biosynthesis

- L-Alanine <-> D-Alanine in the cytosol. alanine racemase (EC 5.1.1.1), encoded by 993692_._3_._peg_._1417 or 993692_._3_._peg_._689.
- ATP + 2 D-Alanine -> ADP + Phosphate + H+ + Ala-Ala in the cytosol. D-AlanineD-Alanine ligase (ADP-forming) (EC 6.3.2.4), no gene assigned.
Subsystem: D-Alanine metabolism

- CTP + KDO -> PPi + H+ + CMP-KDO in the cytosol. CTP:3-deoxy-D-manno-octulosonate cytidylyltransferase (EC 2.7.7.38), encoded by 993692_._3_._peg_._278.
Subsystem: Lipopolysaccharide biosynthesis

- D-Lactate + Ubiquinone-8 -> Pyruvate + Ubiquinol-8 in the cytosol. D-lactate dehydrogenase (EC 1.1.-.-, 1.1.2.4, 1.1.5.-), encoded by 993692_._3_._peg_._1897.
Subsystem: superpathway of methylglyoxal degradation

- NADH + H+ + Ubiquinone-8 -> NAD + Ubiquinol-8 in the cytosol. dihydronicotinamide adenine dinucleotide-coenzyme Q reductase (EC 1.6.5.2, 1.6.5.3, 1.6.5.9), encoded by 993692_._3_._peg_._650.
Subsystem: aerobic respiration I (cytochrome c)

- H2O + 2'-Hydroxybiphenyl-2-sulfinate <-> Sulfite + 2-Biphenylol in the cytosol. 2'-hydroxybiphenyl-2-sulfinate sulfohydrolase (EC 3.13.1.3), encoded by 993692_._3_._peg_._1330 or 993692_._3_._peg_._139 or 993692_._3_._peg_._160 or 993692_._3_._peg_._1752.
Subsystem: dibenzothiophene desulfurization

- H2O + 3-Ketolactose <-> beta-D-Glucose + 3-Keto-beta-D-galactose in the cytosol. 3-Ketolactose galactohydrolase (EC 3.2.1.23), encoded by 993692_._3_._peg_._365.
Subsystem: lactose degradation II

- Violaxanthin <-> Neoxanthin in the cytosol. violaxanthin-neoxanthin isomerase (epoxide-opening) (EC 5.3.99.9), encoded by 993692_._3_._peg_._1460 or 993692_._3_._peg_._480.
- 9'-cis-Neoxanthin <-> 9-cis-Violaxanthin in the cytosol. violaxanthin-neoxanthin isomerase (epoxide-opening) (EC 5.3.99.9), encoded by 993692_._3_._peg_._1460 or 993692_._3_._peg_._480.
Subsystem: Carotenoid biosynthesis

- (Z)-Phenylacetaldehyde oxime <-> H2O + Benzyl cyanide in the cytosol. (Z)-phenylacetaldehyde-oxime hydro-lyase (EC 4.99.1.7), encoded by 993692_._3_._peg_._1417.
Subsystem: Cyanoamino acid metabolism

- H2O + 17-O-Acetylnorajmaline <-> Acetate + H+ + Norajmaline in the cytosol. 17-O-acetylnorajmaline O-acetylhydrolase (EC 3.1.1.80), encoded by 993692_._3_._peg_._2535.
Subsystem: Indole alkaloid biosynthesis

- NADH + H+ + Chloral hydrate <-> H2O + NAD + Trichloroethanol in the cytosol. Trichloroethanol:NAD+ oxidoreductase (EC 1.1.1.1), encoded by 993692_._3_._peg_._10 or 993692_._3_._peg_._1083 or 993692_._3_._peg_._128 or 993692_._3_._peg_._2332 or 993692_._3_._peg_._756.
Subsystem: Metabolism of xenobiotics by cytochrome P450

- ATP + Glycerol <-> ADP + H+ + Glycerol-3-phosphate in the cytosol. ATP:glycerol 3-phosphotransferase (EC 2.7.1.30), encoded by 993692_._3_._peg_._1548 or 993692_._3_._peg_._1549 or 993692_._3_._peg_._802.
- NAD + Glycerol <-> NADH + H+ + D-Glyceraldehyde in the cytosol. Glycerol:NAD+ oxidoreductase (EC 1.1.1.-, 1.1.1.1, 1.1.1.21), encoded by 993692_._3_._peg_._10 or 993692_._3_._peg_._1083 or 993692_._3_._peg_._128 or 993692_._3_._peg_._2332 or 993692_._3_._peg_._756.
Subsystem: Glycerolipid metabolism

- CMP-N-acetylneuraminate + GM3 <-> CMP + H+ + GD3 in the cytosol. CMP-N-acetylneuraminate:alpha-N-acetylneuraminyl-2,3-beta-D-galactoside alpha-2,8-N-acetylneuraminyltransferase (EC 2.4.99.8), encoded by 993692_._3_._peg_._1730.
- H2O + GM1 <-> Galactose + GM2 in the cytosol. D-Galactosyl-N-acetyl-D-galactosaminyl-(N-acetylneuraminyl)-D- galactosyl-D-glucosylceramide galactohydrolase (EC 3.2.1.23), encoded by 993692_._3_._peg_._365.
Subsystem: Glycosphingolipid biosynthesis - ganglio series

- H+ + 4-Carboxymuconolactone -> CO2 + 3-oxoadipate-enol-lactone in the cytosol. 4-Carboxymuconolactone carboxy-lyase (EC 4.1.1.44), encoded by 993692_._3_._peg_._2006 or 993692_._3_._peg_._784.
- H2O + NADP + CO2 + Quinol -> NADPH + O2 + 2 H+ + 4-Hydroxybenzoate in the cytosol. 4-hydroxybenzoate,NADPH:oxygen oxidoreductase (1-hydroxylating, decarboxylating) (EC 1.14.13.64), no gene assigned.
Subsystem: Benzoate degradation

- Homocysteine + S-Methyl-L-methionine <-> 2 L-Methionine + H+ in the cytosol. S-methylmethionine homocysteine transmethylase (EC 2.1.1.10), encoded by 993692_._3_._peg_._2040.
Subsystem: L-methionine salvage from L-homocysteine

- ATP + CoA + ocdca -> PPi + AMP + H+ + strcoa in the cytosol. acyl-coenzyme A ligase (EC 6.2.1.3), encoded by 993692_._3_._peg_._712.
- ATP + CoA + Myristic acid -> PPi + AMP + H+ + Myristoyl-CoA in the cytosol. acyl-coenzyme A ligase (EC 6.2.1.3), encoded by 993692_._3_._peg_._712.
Subsystem: long-chain fatty acid activation

- NADPH + H+ + N2-Acetyl-L-aminoadipyl-delta-phosphate -> NADP + Phosphate + N2-Acetyl-L-aminoadipate semialdehyde in the cytosol. rxn04658 (EC 1.2.1.-), encoded by 993692_._3_._peg_._2345.
Subsystem: L-lysine biosynthesis V

- H2O + Biuret <-> NH3 + Allophanate in the cytosol. biuret amidohydrolase (EC 3.5.1.84), encoded by 993692_._3_._peg_._1498 or 993692_._3_._peg_._1898.
Subsystem: Atrazine degradation

- NAD + CoA + 2-Oxoglutarate <-> NADH + CO2 + Succinyl-CoA in the cytosol. 2-Oxoglutarate dehydrogenase complex (EC 1.2.1.M9, 1.2.4.2, 1.8.1.4), encoded by 993692_._3_._peg_._1247.
Subsystem: superpathway of cytosolic glycolysis (plants), pyruvate dehydrogenase and TCA cycle

- PRPP + 5-FU <-> PPi + 5-Fluorouridine monophosphate in the cytosol. 5-fluorouridine monophosphate:diphosphate phospho-alpha-D-ribosyl-transferase (EC 2.4.2.10), encoded by 993692_._3_._peg_._292.
- H2O + H+ + 5'-Deoxy-5-fluorocytidine <-> NH3 + Doxifluridine in the cytosol. 5'-deoxy-5-fluorocytidine aminohydrolase (EC 3.5.4.5), encoded by 993692_._3_._peg_._1733.
Subsystem: Drug metabolism - other enzymes

- CO2 + 2-Oxobutyrate <-> H+ + Methyloxaloacetate in the cytosol. methyloxaloacetate carboxy-lyase (2-oxobutanoate-forming) (EC 4.1.1.3), encoded by 993692_._3_._peg_._988.
Subsystem: C5-Branched dibasic acid metabolism

- O2 + 2 p-hydroxyphenylpyruvate <-> 2 CO2 + 2 4-Hydroxyphenylacetate in the cytosol. 4-Hydroxyphenylpyruvate:oxygen oxidoreductase (decarboxylating) (EC 1.2.3.13), encoded by 993692_._3_._peg_._1154.
- NAD + 3,4-Dihydroxyphenylethyleneglycol <-> NADH + H+ + 3,4-Dihydroxymandelaldehyde in the cytosol. 3,4-Dihydroxyphenylethyleneglycol:NAD+ oxidoreductase (EC 1.1.1.1), encoded by 993692_._3_._peg_._10 or 993692_._3_._peg_._1083 or 993692_._3_._peg_._128 or 993692_._3_._peg_._2332 or 993692_._3_._peg_._756.
Subsystem: Tyrosine metabolism

- ATP + Sedoheptulose7-phosphate <-> ADP + H+ + Sedoheptulose 1,7-bisphosphate in the cytosol. ATP:Sedoheptulose 7-phosphate 1-phosphotransferase (EC 2.7.1.11), encoded by 993692_._3_._peg_._1976 or 993692_._3_._peg_._1750.
Subsystem: sedoheptulose bisphosphate bypass

- NADP + D-glucose-6-phosphate <-> NADPH + H+ + 6-phospho-D-glucono-1-5-lactone in the cytosol. D-glucose-6-phosphate:NADP+ 1-oxidoreductase (EC 1.1.1.363, 1.1.1.49), encoded by 993692_._3_._peg_._1390.
Subsystem: pentose phosphate pathway (oxidative branch) I

- 3 S-Adenosyl-L-methionine <-> 4 H+ + 3 5-Methylthioadenosine + Nicotianamine in the cytosol. S-adenosyl-L-methionine:S-adenosyl-L-methionine 3-amino-3-carboxypropyltransferase (EC 2.5.1.43), encoded by 993692_._3_._peg_._544.
Subsystem: 2'-deoxymugineic acid phytosiderophore biosynthesis

- D-Arabinonate <-> H2O + 2-Dehydro-3-deoxy-D-xylonate in the cytosol. D-Arabinonate hydro-lyase (EC 4.2.1.5), encoded by 993692_._3_._peg_._1084 or 993692_._3_._peg_._1645.
Subsystem: superpathway of pentose and pentitol degradation

- 1-4-Dihydroxy-2-naphthoate + Farnesylfarnesylgeraniol -> CO2 + PPi + 2-Demethylmenaquinol 8 in the cytosol. 1,4-dihydroxy-2-naphthoate octaprenyltransferase (EC 2.5.1.74), no gene assigned.
- S-Adenosyl-L-methionine + 2-Demethylmenaquinol 8 -> S-Adenosyl-homocysteine + H+ + Menaquinol 8 in the cytosol. S-adenosylmethione:2-demthylmenaquinole methyltransferase (menaquinone 8) (EC 2.1.1.163), no gene assigned.
Subsystem: superpathway of chorismate metabolism

- NAD + CoA + 4MOP -> NADH + CO2 + Isovaleryl-CoA in the cytosol. 4-methyl-2-oxopentanoate:NAD+ oxidoreductase (CoA-mehtylpropanoylating) (EC 1.2.1.25), no gene assigned.
Subsystem: L-leucine degradation I

- UDP-N-acetylglucosamine + Undecaprenylphosphate -> UMP + Undecaprenyl diphospho N-acetyl-glucosamine in the cytosol. UDP-N-acetyl-D-glucosamine:undecaprenyl-phosphate N-acetyl-D-glucosamine phosphotransferase (EC 2.7.8.33), no gene assigned.
Subsystem: enterobacterial common antigen biosynthesis

- NAD + CoA + 3MOP -> NADH + CO2 + 2-Methylbutyryl-CoA in the cytosol. (S)-3-methyl-2-oxopentanoate:NAD+ 2-oxidoreductase (CoA-methylbutanoylating) (EC 1.2.1.-, 1.2.1.25), no gene assigned.
Subsystem: L-isoleucine degradation I